folate polyglutamylation in an organism or community that the file does not name
Subsystem of GCA_003315195.1 (dienerlab/2026_strain_course), a genome-scale metabolic model of an organism or community that the file does not name. It holds 7 reactions and 3 genes.

reaction | equation | compartment | EC | gene rule | PMID
7,8-dihydropteroate:L-glutamate ligase (ADP-forming) | ATP + L-Glutamate + Dihydropteroate => Phosphate + H+ + ADP + Dihydrofolate | cytosol | 6.3.2.12 | QNRV01000007_1_39 | -
Tetrahydrofolate:L-glutamate gamma-ligase (ADP-forming) | ATP + L-Glutamate + Tetrahydrofolate => Phosphate + H+ + ADP + THF-L-glutamate | cytosol | 6.3.2.17 | QNRV01000007_1_39 | -
Formate:tetrahydrofolate ligase (ADP-forming) | ATP + Formate + Tetrahydrofolate => Phosphate + ADP + 10-Formyltetrahydrofolate | cytosol | 6.3.4.3 | QNRV01000022_1_18 | -
10-Formyltetrahydrofolate:L-glutamate ligase (ADP-forming) | ATP + L-Glutamate + 10-Formyltetrahydrofolate => Phosphate + H+ + ADP + 10-Formyl-THF-L-glutamate | cytosol | 6.3.2.12 | QNRV01000007_1_39 | -
10-Formyltetrahydrofolyl L-glutamate:L-glutamate gamma-ligase (ADP-forming) | ATP + L-Glutamate + 10-Formyl-THF-L-glutamate => Phosphate + H+ + ADP + 10-Formyl-THF-polyglutamate | cytosol | 6.3.2.17 | QNRV01000007_1_39 | -
5,10-Methylenetetrahydrofolate:glycine hydroxymethyltransferase | H2O + Glycine + 5-10-Methylenetetrahydrofolate <=> L-Serine + Tetrahydrofolate | cytosol | 2.1.2.1 | QNRV01000003_1_131 | -
5,10-methylenetetrahydromethanopterin:glycine hydroxymethyltransferase | L-Serine + H4MPT => H2O + Glycine + 5,10-Methylenetetrahydromethanopterin | cytosol | 2.1.2.1 | QNRV01000003_1_131 | - Closed in the default model.